One subsystem of iSMUL-20150609-smul33 (euba/BacArena), a genome-scale metabolic model of an organism or community that the file does not name: 9 reactions and 10 genes.

1. Glutathionylspermidine synthase EC-6.3.1.8, EC 6.3.1.9
   spermidine + ATP + glutathione → ADP + glutathionylspermidine + H+ + phosphate  (cytosol)
   Genes: SMUL_0144

2. Argininosuccinate synthase EC-6.3.4.5
   L-citrulline + ATP + L-aspartate → AMP + diphosphate + H+ + L-arginino-succinate  (cytosol)
   Genes: SMUL_1501

3. argininosuccinate lyase EC-4.3.2.1
   L-arginino-succinate → fumarate + L-arginine  (cytosol)
   Genes: SMUL_0792

4. Arginine decarboxylase EC-4.1.1.19
   H+ + L-arginine → agmatine + CO2  (cytosol)
   Genes: SMUL_1656

5. Carbamoyl-phosphate synthase (glutamine-hydrolysing) EC-6.3.5.5
   2 ATP + L-glutamine + H2O + bicarbonate → carbamoyl-phosphate + 2 ADP + L-glutamate + 2 H+ + phosphate  (cytosol)
   Genes: SMUL_0250 and SMUL_2659

6. acetylornithine transaminase EC-2.6.1.11
   N-acetyl-L-glutamate 5-semialdehyde + L-glutamate → 2-oxoglutarate + N-acetyl-L-ornithine  (cytosol)
   Genes: SMUL_1115

7. amino-acid N-acetyltransferase EC-2.3.1.1
   acetyl-CoA + L-glutamate → H+ + coenzyme A + N-acetyl-L-glutamate  (cytosol)
   Genes: SMUL_2247

8. glutamate 5-kinase EC-2.7.2.11
   ATP + L-glutamate → ADP + L-glutamate 5-phosphate  (cytosol)
   Genes: SMUL_0677

9. glutamate-5-semialdehyde dehydrogenase EC-1.2.1.41
   L-glutamate 5-phosphate + NADPH + H+ → L-glutamate-5-semialdehyde + NADP+ + phosphate  (cytosol)
   Genes: SMUL_1622

Subsystem: Arginine and Proline Metabolism